Carbon metabolism - Yersinia similis
KEGG pathway ysi01200
Organism: Yersinia similis (Prokaryotes > Bacteria > Enterobacteria > Yersinia)
Derived from the reference map by orthology, which does not show that the pathway is active here.
Class: Pathway map

[Pentose phosphate pathway (Pentose phosphate cycle) (module M00004, complete in this genome)]
Step 1: beta-D-Glucose 6-phosphate => D-Glucono-1,5-lactone 6-phosphate. beta-D-Glucose 6-phosphate + NADP+ <=> D-Glucono-1,5-lactone 6-phosphate + NADPH + H+ (R02736, EC 1.1.1.363, 1.1.1.49). Catalysed by glucose-6-phosphate 1-dehydrogenase: BF17_19280. Alternatively: beta-D-Glucose 6-phosphate + NAD+ <=> D-Glucono-1,5-lactone 6-phosphate + NADH + H+ (R10907, EC 1.1.1.363). Catalysed by glucose-6-phosphate 1-dehydrogenase: BF17_19280.
Step 2: D-Glucono-1,5-lactone 6-phosphate => 6-Phospho-D-gluconate. D-Glucono-1,5-lactone 6-phosphate + H2O <=> 6-Phospho-D-gluconate (R02035, EC 3.1.1.31). Catalysed by 6-phosphogluconolactonase: BF17_14795.
Step 3: 6-Phospho-D-gluconate => D-Ribulose 5-phosphate. 6-Phospho-D-gluconate + NADP+ <=> D-Ribulose 5-phosphate + CO2 + NADPH + H+ (R01528, EC 1.1.1.44). Catalysed by 6-phosphogluconate dehydrogenase: BF17_17120. Alternatively: 6-Phospho-D-gluconate + NAD+ <=> D-Ribulose 5-phosphate + CO2 + NADH + H+ (R10221, EC 1.1.1.343). Catalysed by 6-phosphogluconate dehydrogenase: BF17_17120.
Step 4: D-Ribulose 5-phosphate <=> D-Xylulose 5-phosphate (R01529, EC 5.1.3.1). Catalysed by ribulose-phosphate 3-epimerase: BF17_06580.
Step 5: From the product of step 3: D-Ribulose 5-phosphate <=> D-Ribose 5-phosphate. D-Ribose 5-phosphate <=> D-Ribulose 5-phosphate (R01056, EC 5.3.1.6). Catalysed by ribose 5-phosphate isomerase A: BF17_02255, BF17_15615; ribose 5-phosphate isomerase B: BF17_12240.
Step 6: D-Ribose 5-phosphate + D-Xylulose 5-phosphate <=> Sedoheptulose 7-phosphate + D-Glyceraldehyde 3-phosphate. Sedoheptulose 7-phosphate + D-Glyceraldehyde 3-phosphate <=> D-Ribose 5-phosphate + D-Xylulose 5-phosphate (R01641, EC 2.2.1.1). Catalysed by transketolase: BF17_02295, BF17_12430, BF17_12435.
Step 7: Sedoheptulose 7-phosphate + D-Glyceraldehyde 3-phosphate <=> D-Erythrose 4-phosphate + D-Fructose 6-phosphate (R08575, EC 2.2.1.2). Catalysed by transaldolase: BF17_11310.
Step 8: D-Erythrose 4-phosphate + D-Xylulose 5-phosphate <=> D-Fructose 6-phosphate + D-Glyceraldehyde 3-phosphate. D-Fructose 6-phosphate + D-Glyceraldehyde 3-phosphate <=> D-Erythrose 4-phosphate + D-Xylulose 5-phosphate (R01067, EC 2.2.1.1). Catalysed by transketolase: BF17_02295, BF17_12430, BF17_12435.
Step 9: D-Fructose 6-phosphate <=> alpha-D-Glucose 6-phosphate. alpha-D-Glucose 6-phosphate <=> D-Fructose 6-phosphate (R13199, EC 5.3.1.9). Catalysed by glucose-6-phosphate isomerase: pgi (BF17_05930).
Step 10: alpha-D-Glucose 6-phosphate <=> beta-D-Glucose 6-phosphate (R02739, EC 5.3.1.9). Catalysed by glucose-6-phosphate isomerase: pgi.

[Glycolysis (Embden-Meyerhof pathway), glucose => pyruvate (module M00001, complete in this genome)]
Step 1: alpha-D-Glucose => alpha-D-Glucose 6-phosphate. ATP + alpha-D-Glucose <=> ADP + alpha-D-Glucose 6-phosphate (R01786, EC 2.7.1.2). Catalysed by glucokinase: glk (BF17_23000).
Step 2: alpha-D-Glucose 6-phosphate <=> D-Fructose 6-phosphate. Reaction R13199 (pgi), as in step 9 of module M00004.
Step 3: D-Fructose 6-phosphate => D-Fructose 1,6-bisphosphate. ATP + D-Fructose 6-phosphate <=> ADP + D-Fructose 1,6-bisphosphate (R00756, EC 2.7.1.11). Catalysed by 6-phosphofructokinase 1: BF17_08315.
Step 4: D-Fructose 1,6-bisphosphate <=> Glycerone phosphate + D-Glyceraldehyde 3-phosphate (R01068, EC 4.1.2.13). Catalysed by fructose-bisphosphate aldolase, class II: BF17_02280.
Step 5: Glycerone phosphate <=> D-Glyceraldehyde 3-phosphate. D-Glyceraldehyde 3-phosphate <=> Glycerone phosphate (R01015, EC 5.3.1.1). Catalysed by triosephosphate isomerase (TIM): BF17_08325.
Step 6: D-Glyceraldehyde 3-phosphate <=> 3-Phospho-D-glyceroyl phosphate. D-Glyceraldehyde 3-phosphate + Orthophosphate + NAD+ <=> 3-Phospho-D-glyceroyl phosphate + NADH + H+ (R01061, EC 1.2.1.12). Catalysed by glyceraldehyde 3-phosphate dehydrogenase (phosphorylating): BF17_19460.
Step 7: 3-Phospho-D-glyceroyl phosphate <=> 3-Phospho-D-glycerate. ATP + 3-Phospho-D-glycerate <=> ADP + 3-Phospho-D-glyceroyl phosphate (R01512, EC 2.7.2.3). Catalysed by phosphoglycerate kinase: BF17_02285.
Step 8: 3-Phospho-D-glycerate <=> 2-Phospho-D-glycerate. 2-Phospho-D-glycerate <=> 3-Phospho-D-glycerate (R01518, EC 5.4.2.11, 5.4.2.12). Catalysed by 2,3-bisphosphoglycerate-dependent phosphoglycerate mutase: gpmA (BF17_14720); 2,3-bisphosphoglycerate-independent phosphoglycerate mutase: BF17_08240; 2,3-bisphosphoglycerate-dependent phosphoglycerate mutase: BF17_11270.
Step 9: 2-Phospho-D-glycerate <=> Phosphoenolpyruvate. 2-Phospho-D-glycerate <=> Phosphoenolpyruvate + H2O (R00658, EC 4.2.1.11). Catalysed by enolase 1/2/3: eno (BF17_12080).
Step 10: Phosphoenolpyruvate => Pyruvate. ATP + Pyruvate <=> ADP + Phosphoenolpyruvate (R00200, EC 2.7.1.40). Catalysed by pyruvate kinase: BF17_19270, BF17_20625.

[Citrate cycle (TCA cycle, Krebs cycle) (module M00009, complete in this genome)]
Step 1: Acetyl-CoA + Oxaloacetate <=> Citrate. Citrate + CoA <=> Acetyl-CoA + H2O + Oxaloacetate (R00351, EC 2.3.3.1). Catalysed by citrate synthase: gltA (BF17_14560).
Step 2: Citrate => Isocitrate. Citrate <=> cis-Aconitate + H2O (R01325, EC 4.2.1.3). Catalysed by aconitate hydratase: BF17_19760; aconitate hydratase 2 / 2-methylisocitrate dehydratase: BF17_11860. Then: Isocitrate <=> cis-Aconitate + H2O (R01900, EC 4.2.1.3). Catalysed by aconitate hydratase: BF17_19760; aconitate hydratase 2 / 2-methylisocitrate dehydratase: BF17_11860. Alternatively: Citrate <=> Isocitrate (R01324, EC 4.2.1.3). Catalysed by aconitate hydratase: BF17_19760; aconitate hydratase 2 / 2-methylisocitrate dehydratase: BF17_11860.
Step 3: Isocitrate => 2-Oxoglutarate. Isocitrate + NADP+ <=> Oxalosuccinate + NADPH + H+ (R01899, EC 1.1.1.42). Catalysed by isocitrate dehydrogenase: BF17_21565. Then: Oxalosuccinate <=> 2-Oxoglutarate + CO2 (R00268, EC 1.1.1.42). Catalysed by isocitrate dehydrogenase: BF17_21565. Alternatively: Isocitrate + NADP+ <=> 2-Oxoglutarate + CO2 + NADPH + H+ (R00267, EC 1.1.1.42). Catalysed by isocitrate dehydrogenase: BF17_21565.
Step 4: 2-Oxoglutarate + Enzyme N6-(lipoyl)lysine => [Dihydrolipoyllysine-residue succinyltransferase] S-succinyldihydrolipoyllysine. 2-Oxoglutarate + Thiamin diphosphate <=> 3-Carboxy-1-hydroxypropyl-ThPP + CO2 (R00621, EC 1.2.4.2). Catalysed by 2-oxoglutarate dehydrogenase E1 component: BF17_14585. Then: 3-Carboxy-1-hydroxypropyl-ThPP + Enzyme N6-(lipoyl)lysine <=> [Dihydrolipoyllysine-residue succinyltransferase] S-succinyldihydrolipoyllysine + Thiamin diphosphate (R03316, EC 1.2.4.2). Catalysed by 2-oxoglutarate dehydrogenase E1 component: BF17_14585. Alternatively: 2-Oxoglutarate + Enzyme N6-(lipoyl)lysine <=> [Dihydrolipoyllysine-residue succinyltransferase] S-succinyldihydrolipoyllysine + CO2 (R01700, EC 1.2.4.2). Catalysed by 2-oxoglutarate dehydrogenase E1 component: BF17_14585.
Step 5: [Dihydrolipoyllysine-residue succinyltransferase] S-succinyldihydrolipoyllysine => Succinyl-CoA + Enzyme N6-(dihydrolipoyl)lysine. Succinyl-CoA + Enzyme N6-(dihydrolipoyl)lysine <=> CoA + [Dihydrolipoyllysine-residue succinyltransferase] S-succinyldihydrolipoyllysine (R02570, EC 2.3.1.61). Catalysed by 2-oxoglutarate dehydrogenase E2 component (dihydrolipoamide succinyltransferase): BF17_14590.
Step 6: Enzyme N6-(dihydrolipoyl)lysine => Enzyme N6-(lipoyl)lysine. Enzyme N6-(dihydrolipoyl)lysine + NAD+ <=> Enzyme N6-(lipoyl)lysine + NADH + H+ (R07618, EC 1.8.1.4). Catalysed by dihydrolipoyl dehydrogenase: BF17_08545, BF17_11855.
Step 7: Succinyl-CoA <=> Succinate. ATP + Succinate + CoA <=> ADP + Orthophosphate + Succinyl-CoA (R00405, EC 6.2.1.5). Catalysed by succinyl-CoA synthetase alpha subunit: BF17_14600; succinyl-CoA synthetase beta subunit: sucC (BF17_14595).
Step 8: Succinate <=> Fumarate. Quinone + Succinate <=> Hydroquinone + Fumarate (R02164, EC 1.3.5.1). Catalysed by succinate dehydrogenase flavoprotein subunit: sdhA (BF17_14575); succinate dehydrogenase iron-sulfur subunit: sdhB (BF17_14580); succinate dehydrogenase cytochrome b subunit: BF17_14565; succinate dehydrogenase membrane anchor subunit: sdhD (BF17_14570); succinate dehydrogenase flavoprotein subunit: BF17_10265; succinate dehydrogenase iron-sulfur subunit: BF17_10260; succinate dehydrogenase subunit C: BF17_10255; succinate dehydrogenase subunit D: BF17_10250.
Step 9: Fumarate <=> (S)-Malate. (S)-Malate <=> Fumarate + H2O (R01082, EC 4.2.1.2). Catalysed by fumarate hydratase, class I: BF17_12330.
Step 10: (S)-Malate <=> Oxaloacetate. (S)-Malate + NAD+ <=> Oxaloacetate + NADH + H+ (R00342, EC 1.1.1.37). Catalysed by malate dehydrogenase: BF17_10515.

[Glyoxylate cycle (module M00012, complete in this genome)]
Step 1: Acetyl-CoA + Oxaloacetate <=> Citrate. Reaction R00351 (gltA), as in step 1 of module M00009.
Step 2: Citrate => cis-Aconitate. Reaction R01325 (BF17_19760, BF17_11860), as in step 2 of module M00009.
Step 3: cis-Aconitate => Isocitrate. Reaction R01900 (BF17_19760, BF17_11860), as in step 2 of module M00009.
Step 4: Isocitrate => Glyoxylate. Isocitrate <=> Succinate + Glyoxylate (R00479, EC 4.1.3.1). Catalysed by isocitrate/methylisocitrate lyase: BF17_05975.
Step 5: Acetyl-CoA + Glyoxylate <=> (S)-Malate. (S)-Malate + CoA <=> Acetyl-CoA + H2O + Glyoxylate (R00472, EC 2.3.3.9). Catalysed by malate synthase: BF17_05980.
Step 6: (S)-Malate <=> Oxaloacetate. Reaction R00342 (BF17_10515), as in step 10 of module M00009.

[Glycine cleavage system (module M00621, complete in this genome)]
Step 1: Glycine + Lipoylprotein <=> [Protein]-S8-aminomethyldihydrolipoyllysine + CO2 (R03425, EC 1.4.4.2). Catalysed by glycine cleavage system P protein (glycine dehydrogenase): BF17_02200.
Step 2: [Protein]-S8-aminomethyldihydrolipoyllysine + Tetrahydrofolate <=> Dihydrolipoylprotein + 5,10-Methylenetetrahydrofolate + Ammonia (R04125, EC 2.1.2.10). Catalysed by glycine cleavage system T protein (aminomethyltransferase): gcvT (BF17_02210).
Step 3: Dihydrolipoylprotein => Lipoylprotein. Dihydrolipoylprotein + NAD+ <=> Lipoylprotein + NADH + H+ (R03815, EC 1.8.1.4). Catalysed by dihydrolipoyl dehydrogenase: BF17_08545, BF17_11855.
Step 4: From the substrate of step 2: Glycine + Tetrahydrofolate => Ammonia + 5,10-Methylenetetrahydrofolate. Glycine + Tetrahydrofolate + NAD+ <=> 5,10-Methylenetetrahydrofolate + Ammonia + CO2 + NADH + H+ (R01221, EC 1.4.1.27). Catalysed by glycine cleavage system P protein (glycine dehydrogenase): BF17_02200; dihydrolipoyl dehydrogenase: BF17_08545, BF17_11855; glycine cleavage system T protein (aminomethyltransferase): gcvT; glycine cleavage system H protein: BF17_02205.

[Serine biosynthesis, glycerate-3P => serine (module M00020, complete in this genome)]
Step 1: 3-Phospho-D-glycerate => 3-Phosphonooxypyruvate. 3-Phospho-D-glycerate + NAD+ <=> 3-Phosphonooxypyruvate + NADH + H+ (R01513, EC 1.1.1.95). Catalysed by D-3-phosphoglycerate dehydrogenase / 2-oxoglutarate reductase: BF17_02250, BF17_15585.
Step 2: 3-Phosphonooxypyruvate => O-Phospho-L-serine. O-Phospho-L-serine + 2-Oxoglutarate <=> 3-Phosphonooxypyruvate + L-Glutamate (R04173, EC 2.6.1.52). Catalysed by phosphoserine aminotransferase: BF17_16130.
Step 3: O-Phospho-L-serine => L-Serine. O-Phospho-L-serine + H2O <=> L-Serine + Orthophosphate (R00582, EC 3.1.3.3). Catalysed by phosphoserine phosphatase: serB (BF17_11205).

[Pyruvate oxidation, pyruvate => acetyl-CoA (module M00307, complete in this genome)]
Step 1: Pyruvate + Thiamin diphosphate => 2-(alpha-Hydroxyethyl)thiamine diphosphate. Pyruvate + Thiamin diphosphate <=> 2-(alpha-Hydroxyethyl)thiamine diphosphate + CO2 (R00014, EC 1.2.4.1). Catalysed by pyruvate dehydrogenase E1 component: aceE (BF17_11845).
Step 2: 2-(alpha-Hydroxyethyl)thiamine diphosphate + Enzyme N6-(lipoyl)lysine <=> [Dihydrolipoyllysine-residue acetyltransferase] S-acetyldihydrolipoyllysine + Thiamin diphosphate (R03270, EC 1.2.4.1). Catalysed by pyruvate dehydrogenase E1 component: aceE.
Step 3: [Dihydrolipoyllysine-residue acetyltransferase] S-acetyldihydrolipoyllysine => Acetyl-CoA + Enzyme N6-(dihydrolipoyl)lysine. Acetyl-CoA + Enzyme N6-(dihydrolipoyl)lysine <=> CoA + [Dihydrolipoyllysine-residue acetyltransferase] S-acetyldihydrolipoyllysine (R02569, EC 2.3.1.12). Catalysed by pyruvate dehydrogenase E2 component (dihydrolipoyllysine-residue acetyltransferase): aceF (BF17_11850).
- Alternative to steps 1-3: Pyruvate => Acetyl-CoA. Pyruvate + CoA + NAD+ <=> Acetyl-CoA + CO2 + NADH + H+ (R00209, EC 1.2.1.104). Catalysed by pyruvate dehydrogenase E1 component: aceE; dihydrolipoyl dehydrogenase: BF17_08545, BF17_11855; pyruvate dehydrogenase E2 component (dihydrolipoyllysine-residue acetyltransferase): aceF. Alternatively: 2 Reduced ferredoxin + Acetyl-CoA + CO2 + 2 H+ <=> 2 Oxidized ferredoxin + Pyruvate + CoA (R01196, EC 1.2.7.1). Catalysed by pyruvate-ferredoxin/flavodoxin oxidoreductase: BF17_20340. Alternatively: Pyruvate + CoA + Oxidized flavodoxin <=> Acetyl-CoA + CO2 + Reduced flavodoxin (R10866, EC 1.2.8.1). Catalysed by pyruvate-ferredoxin/flavodoxin oxidoreductase: BF17_20340.
Step 4: Enzyme N6-(dihydrolipoyl)lysine => Enzyme N6-(lipoyl)lysine. Reaction R07618 (BF17_08545, BF17_11855), as in step 6 of module M00009.

[Cysteine biosynthesis, serine => cysteine (module M00021, complete in this genome)]
Step 1: L-Serine => O-Acetyl-L-serine. L-Serine + Acetyl-CoA <=> O-Acetyl-L-serine + CoA (R00586, EC 2.3.1.30). Catalysed by serine O-acetyltransferase: cysE (BF17_08265).
Step 2: O-Acetyl-L-serine + Hydrogen sulfide => L-Cysteine. O-Acetyl-L-serine + Hydrogen sulfide <=> L-Cysteine + Acetate (R00897, EC 2.5.1.47). Catalysed by cysteine synthase: BF17_07140, BF17_13250, BF17_23105.

[Phosphate acetyltransferase-acetate kinase pathway, acetyl-CoA => acetate (module M00579, complete in this genome)]
Step 1: Acetyl-CoA <=> Acetyl phosphate. Acetyl-CoA + Orthophosphate <=> CoA + Acetyl phosphate (R00230, EC 2.3.1.8). Catalysed by phosphate acetyltransferase: BF17_22440.
Step 2: Acetyl phosphate <=> Acetate. ATP + Acetate <=> ADP + Acetyl phosphate (R00315, EC 2.7.2.1). Catalysed by acetate kinase: BF17_22435.

[Reductive pentose phosphate cycle (Calvin cycle) (module M00165, partly present)]
Step 1: CO2 + D-Ribulose 1,5-bisphosphate => 3-Phospho-D-glycerate. Reaction R00024. No gene is listed for this step.
Step 2: 3-Phospho-D-glycerate <=> 3-Phospho-D-glyceroyl phosphate. Reaction R01512 (BF17_02285), as in step 7 of module M00001.
Step 3: 3-Phospho-D-glyceroyl phosphate <=> D-Glyceraldehyde 3-phosphate. Reaction R01061 (BF17_19460), as in step 6 of module M00001.
Step 4: D-Glyceraldehyde 3-phosphate <=> Glycerone phosphate. Reaction R01015 (BF17_08325), as in step 5 of module M00001.
Step 5: D-Glyceraldehyde 3-phosphate + Glycerone phosphate <=> D-Fructose 1,6-bisphosphate. Reaction R01068 (BF17_02280), as in step 4 of module M00001.
Step 6: D-Fructose 1,6-bisphosphate => D-Fructose 6-phosphate. D-Fructose 1,6-bisphosphate + H2O <=> D-Fructose 6-phosphate + Orthophosphate (R00762, EC 3.1.3.11). Catalysed by fructose-1,6-bisphosphatase II: BF17_08345; fructose-1,6-bisphosphatase I: BF17_10500.
Step 7: D-Fructose 6-phosphate + D-Glyceraldehyde 3-phosphate <=> D-Erythrose 4-phosphate + D-Xylulose 5-phosphate. Reaction R01067 (BF17_02295, BF17_12430, BF17_12435), as in step 8 of module M00004.
Step 8: D-Erythrose 4-phosphate + Glycerone phosphate => Sedoheptulose 1,7-bisphosphate. Sedoheptulose 1,7-bisphosphate <=> Glycerone phosphate + D-Erythrose 4-phosphate (R01829, EC 4.1.2.13). Catalysed by fructose-bisphosphate aldolase, class II: BF17_02280.
Step 9: From the product of step 7: D-Erythrose 4-phosphate + D-Fructose 6-phosphate <=> Sedoheptulose 7-phosphate + D-Glyceraldehyde 3-phosphate. Reaction R08575 (BF17_11310), as in step 7 of module M00004.
Step 10: From the product of step 8: Sedoheptulose 1,7-bisphosphate => Sedoheptulose 7-phosphate. Reaction R01845. No gene is listed for this step.
Step 11: Sedoheptulose 7-phosphate + D-Glyceraldehyde 3-phosphate <=> D-Ribose 5-phosphate + D-Xylulose 5-phosphate. Reaction R01641 (BF17_02295, BF17_12430, BF17_12435), as in step 6 of module M00004.
Step 12: D-Ribose 5-phosphate <=> D-Ribulose 5-phosphate. Reaction R01056 (BF17_02255, BF17_15615, BF17_12240), as in step 5 of module M00004.
Step 13: From the product of step 11: D-Xylulose 5-phosphate <=> D-Ribulose 5-phosphate. Reaction R01529 (BF17_06580), as in step 4 of module M00004.
Step 14: D-Ribulose 5-phosphate => D-Ribulose 1,5-bisphosphate. ATP + D-Ribulose 5-phosphate <=> ADP + D-Ribulose 1,5-bisphosphate (R01523, EC 2.7.1.19). Catalysed by phosphoribulokinase: BF17_06395.

[Reductive citrate cycle (Arnon-Buchanan cycle) (module M00173, partly present)]
Step 1: Acetyl-CoA <=> Pyruvate. Reaction R01196 (BF17_20340), as in the alternative to steps 1-3 of module M00307. Alternatively: Reaction R10866 (BF17_20340), as in the alternative to steps 1-3 of module M00307.
Step 2: Pyruvate => Phosphoenolpyruvate. ATP + Pyruvate + H2O <=> AMP + Phosphoenolpyruvate + Orthophosphate (R00199, EC 2.7.9.2). Catalysed by pyruvate, water dikinase: BF17_20690.
Step 3: Phosphoenolpyruvate => Oxaloacetate. Orthophosphate + Oxaloacetate <=> H2O + Phosphoenolpyruvate + CO2 (R00345, EC 4.1.1.31). Catalysed by phosphoenolpyruvate carboxylase: BF17_08490.
Step 4: Oxaloacetate <=> (S)-Malate. Reaction R00342 (BF17_10515), as in step 10 of module M00009.
Step 5: (S)-Malate <=> Fumarate. Reaction R01082 (BF17_12330), as in step 9 of module M00009.
Step 6: Fumarate <=> Succinate. Reaction R02164 (sdhA, sdhB, BF17_14565, sdhD, BF17_10265, BF17_10260, BF17_10255, BF17_10250), as in step 8 of module M00009.
Step 7: Succinate <=> Succinyl-CoA. Reaction R00405 (BF17_14600, sucC), as in step 7 of module M00009.
Step 8: Succinyl-CoA <=> 2-Oxoglutarate. Reaction R01197. No gene is listed for this step.
Step 9: 2-Oxoglutarate <=> Isocitrate. Reaction R00267 (BF17_21565), as in step 3 of module M00009.
Step 10: Isocitrate => cis-Aconitate. Reaction R01900 (BF17_19760, BF17_11860), as in step 2 of module M00009.
Step 11: cis-Aconitate => Citrate. Reaction R01325 (BF17_19760, BF17_11860), as in step 2 of module M00009.
Step 12: Citrate => (3S)-Citryl-CoA. Reaction R01322. No gene is listed for this step.
Step 13: (3S)-Citryl-CoA => Oxaloacetate + Acetyl-CoA. Reaction R00354. No gene is listed for this step.

[Semi-phosphorylative Entner-Doudoroff pathway, gluconate => glycerate-3P (module M00308, partly present)]
Step 1: D-Gluconic acid => 2-Dehydro-3-deoxy-D-gluconate. Reaction R01538. No gene is listed for this step.
Step 2: 2-Dehydro-3-deoxy-D-gluconate => 2-Dehydro-3-deoxy-6-phospho-D-gluconate. ATP + 2-Dehydro-3-deoxy-D-gluconate <=> ADP + 2-Dehydro-3-deoxy-6-phospho-D-gluconate (R01541, EC 2.7.1.45). Catalysed by 2-dehydro-3-deoxygluconokinase: BF17_07000.
Step 3: 2-Dehydro-3-deoxy-6-phospho-D-gluconate <=> D-Glyceraldehyde 3-phosphate + Pyruvate (R05605, EC 4.1.2.14). Catalysed by 2-dehydro-3-deoxyphosphogluconate aldolase / (4S)-4-hydroxy-2-oxoglutarate aldolase: BF17_19285.
Step 4: D-Glyceraldehyde 3-phosphate <=> 3-Phospho-D-glyceroyl phosphate. Reaction R01061 (BF17_19460), as in step 6 of module M00001.
Step 5: 3-Phospho-D-glyceroyl phosphate <=> 3-Phospho-D-glycerate. Reaction R01512 (BF17_02285), as in step 7 of module M00001.

[Further reactions]
- Acetyl-CoA => Malonyl-CoA. ATP + Acetyl-CoA + HCO3- <=> ADP + Orthophosphate + Malonyl-CoA (R00742, EC 6.4.1.2). Catalysed by acetyl-CoA carboxylase, biotin carboxylase subunit: BF17_05465; acetyl-CoA carboxylase carboxyl transferase subunit alpha: BF17_01415; acetyl-CoA carboxylase carboxyl transferase subunit beta: BF17_22535; acetyl-CoA carboxylase biotin carboxyl carrier protein: BF17_05460.
- 3-Hydroxypropionyl-CoA => Propenoyl-CoA. 3-Hydroxypropionyl-CoA <=> Propenoyl-CoA + H2O (R03045, EC 4.2.1.17). Catalysed by 3-hydroxyacyl-CoA dehydrogenase / enoyl-CoA hydratase / 3-hydroxybutyryl-CoA epimerase / enoyl-CoA isomerase: fadB (BF17_09385).
- Crotonoyl-CoA <=> (S)-3-Hydroxybutanoyl-CoA. (S)-3-Hydroxybutanoyl-CoA <=> Crotonoyl-CoA + H2O (R03026, EC 4.2.1.17). Catalysed by 3-hydroxyacyl-CoA dehydrogenase / enoyl-CoA hydratase / 3-hydroxybutyryl-CoA epimerase / enoyl-CoA isomerase: fadB.
- (S)-3-Hydroxybutanoyl-CoA <=> Acetoacetyl-CoA. (S)-3-Hydroxybutanoyl-CoA + NAD+ <=> Acetoacetyl-CoA + NADH + H+ (R01975, EC 1.1.1.35). Catalysed by 3-hydroxyacyl-CoA dehydrogenase / enoyl-CoA hydratase / 3-hydroxybutyryl-CoA epimerase / enoyl-CoA isomerase: fadB.
- Glycine => L-Serine. 5,10-Methylenetetrahydrofolate + Glycine + H2O <=> Tetrahydrofolate + L-Serine (R00945, EC 2.1.2.1). Catalysed by glycine hydroxymethyltransferase: BF17_00715.
- (S)-Malate <=> Pyruvate. (S)-Malate + NAD+ <=> Pyruvate + CO2 + NADH + H+ (R00214, EC 1.1.1.38). Catalysed by malate dehydrogenase (oxaloacetate-decarboxylating): BF17_16980.
- Acetate => Acetyl-CoA. ATP + Acetate + CoA <=> AMP + Diphosphate + Acetyl-CoA (R00235, EC 6.2.1.1). Catalysed by acetyl-CoA synthetase: BF17_09655.
- CO2 => Formate. CO2 + Hydrogen <=> Formate (R12754, EC 1.17.98.5). Catalysed by formate dehydrogenase (hydrogenase) / hydrogen-dependent carbon dioxide reductase: BF17_10185.
- 10-Formyltetrahydrofolate => 5,10-Methenyltetrahydrofolate. 5,10-Methenyltetrahydrofolate + H2O <=> 10-Formyltetrahydrofolate + H+ (R01655, EC 3.5.4.9). Catalysed by methylenetetrahydrofolate dehydrogenase (NADP+) / methenyltetrahydrofolate cyclohydrolase: BF17_13625.
- 5,10-Methenyltetrahydrofolate => 5,10-Methylenetetrahydrofolate. 5,10-Methylenetetrahydrofolate + NADP+ <=> 5,10-Methenyltetrahydrofolate + NADPH (R01220, EC 1.5.1.5). Catalysed by methylenetetrahydrofolate dehydrogenase (NADP+) / methenyltetrahydrofolate cyclohydrolase: BF17_13625.
- 5,10-Methylenetetrahydrofolate => 5-Methyltetrahydrofolate. 5-Methyltetrahydrofolate + NAD+ <=> 5,10-Methylenetetrahydrofolate + NADH + H+ (R07168, EC 1.5.1.54). Catalysed by methylenetetrahydrofolate reductase (NADH): metF (BF17_08485), BF17_09840.
- 3-Oxopropanoate => Acetyl-CoA. 3-Oxopropanoate + CoA + NAD+ <=> Acetyl-CoA + CO2 + NADH + H+ (R00705, EC 1.2.1.18, 1.2.1.27). Catalysed by malonate-semialdehyde dehydrogenase (acetylating) / methylmalonate-semialdehyde dehydrogenase: BF17_13890.
- 3-Oxopropanoate => Acetyl-CoA. 3-Oxopropanoate + CoA + NADP+ <=> Acetyl-CoA + CO2 + NADPH + H+ (R00706, EC 1.2.1.18). Catalysed by malonate-semialdehyde dehydrogenase (acetylating) / methylmalonate-semialdehyde dehydrogenase: BF17_13890.
- Oxaloacetate => Phosphoenolpyruvate. ATP + Oxaloacetate <=> ADP + Phosphoenolpyruvate + CO2 (R00341, EC 4.1.1.49). Catalysed by phosphoenolpyruvate carboxykinase (ATP): BF17_06660.
- (S)-Malate <=> Pyruvate + CO2. (S)-Malate + NADP+ <=> Pyruvate + CO2 + NADPH + H+ (R00216, EC 1.1.1.40). Catalysed by malate dehydrogenase (oxaloacetate-decarboxylating)(NADP+): BF17_23290.
- D-Ribose 5-phosphate <=> 5-Phospho-alpha-D-ribose 1-diphosphate. ATP + D-Ribose 5-phosphate <=> AMP + 5-Phospho-alpha-D-ribose 1-diphosphate (R01049, EC 2.7.6.1). Catalysed by ribose-phosphate pyrophosphokinase: BF17_19045.
- (Z)-But-2-ene-1,2,3-tricarboxylate <=> (2S,3R)-3-Hydroxybutane-1,2,3-tricarboxylate. (2S,3R)-3-Hydroxybutane-1,2,3-tricarboxylate <=> (Z)-But-2-ene-1,2,3-tricarboxylate + H2O (R04425, EC 4.2.1.99). Catalysed by aconitate hydratase 2 / 2-methylisocitrate dehydratase: BF17_11860.
- Crotonoyl-CoA => Butanoyl-CoA. Butanoyl-CoA + NAD+ <=> Crotonoyl-CoA + NADH + H+ (R01171, EC 1.3.1.44). Catalysed by enoyl-[acyl-carrier protein] reductase / trans-2-enoyl-CoA reductase (NAD+): BF17_07690.
- 2-Oxoglutarate => Succinyl-CoA. 2-Oxoglutarate + CoA + NAD+ <=> Succinyl-CoA + CO2 + NADH + H+ (R08549, EC 1.2.1.105). Catalysed by 2-oxoglutarate dehydrogenase E1 component: BF17_14585; dihydrolipoyl dehydrogenase: BF17_08545, BF17_11855; 2-oxoglutarate dehydrogenase E2 component (dihydrolipoamide succinyltransferase): BF17_14590.
- alpha-D-Glucose 6-phosphate <=> beta-D-Fructose 6-phosphate (R02740, EC 5.3.1.9). Catalysed by glucose-6-phosphate isomerase: pgi.
- L-Serine => Ammonia + Pyruvate. L-Serine <=> Pyruvate + Ammonia (R00220, EC 4.3.1.19). Catalysed by threonine dehydratase: BF17_07620, BF17_08685.
- Formate => CO2. Formate + NAD+ <=> H+ + CO2 + NADH (R00519, EC 1.17.1.9). Catalysed by formate dehydrogenase major subunit: BF17_07450, BF17_07455; formate dehydrogenase iron-sulfur subunit: BF17_07445; formate dehydrogenase subunit gamma: BF17_07440.
- D-Gluconic acid => 6-Phospho-D-gluconate. ATP + D-Gluconic acid <=> ADP + 6-Phospho-D-gluconate (R01737, EC 2.7.1.12). Catalysed by gluconokinase: idnK (BF17_06855).
- Formaldehyde => Formate. S-Formylglutathione + H2O <=> Formate + Glutathione (R00527, EC 3.1.2.12). Catalysed by S-formylglutathione hydrolase: BF17_16930.
- Formaldehyde => Formate. S-(Hydroxymethyl)glutathione + NAD+ <=> S-Formylglutathione + NADH + H+ (R06983, EC 1.1.1.284). Catalysed by S-(hydroxymethyl)glutathione dehydrogenase / alcohol dehydrogenase: BF17_16935.

[Modules complete in this genome]
- Serine biosynthesis, glycerate-3P => serine (M00020)
- Cysteine biosynthesis, serine => cysteine (M00021)
- Citrate cycle, first carbon oxidation, oxaloacetate => 2-oxoglutarate (M00010)
- Citrate cycle, second carbon oxidation, 2-oxoglutarate => oxaloacetate (M00011)
- Glyoxylate cycle (M00012)
- Glycolysis, core module involving three-carbon compounds (M00002)
- Pentose phosphate pathway (Pentose phosphate cycle) (M00004)
- PRPP biosynthesis, ribose-5P => PRPP (M00005)
- Pentose phosphate pathway, oxidative phase, glucose-6P => ribulose-5P (M00006)
- Glycolysis (Embden-Meyerhof pathway), glucose => pyruvate (M00001)
- Pentose phosphate pathway, non-oxidative phase, fructose-6P => ribose-5P (M00007)
- Citrate cycle (TCA cycle, Krebs cycle) (M00009)
- Glycine cleavage system (M00621)
- Phosphate acetyltransferase-acetate kinase pathway, acetyl-CoA => acetate (M00579)
- CAM (Crassulacean acid metabolism), dark (M00168)
- Pyruvate oxidation, pyruvate => acetyl-CoA (M00307)
